One subsystem of EMBL GEMs Clostridium innocuum 2959, a genome-scale metabolic model of Clostridium innocuum 2959: 7 reactions and 4 genes.
The model file names no subsystems; reactions are grouped by the subsystem or pathway that their identifiers have in BiGG, VMH, KEGG or MetaCyc, so a group may be only a fragment of its pathway.

- FADH2 + O2 + 4-Hydroxyphenylacetate => FAD + H2O + 3-4-Dihydroxyphenylacetate in the cytosol. 4 hydroxyphenylacetate 3 monooxygenase FADH2 (EC 1.14.14.9), no gene assigned.
- O2 + 3-4-Dihydroxyphenylacetate => H+ + 2-Hydroxy-5-carboxymethylmuconate-Semialdehyde in the cytosol. 3 4 dihydroxyphenylacetate 2 3 dioxygenase (EC 1.13.11.15), encoded by WP_002608032.1.
- H2O + NAD+ + 2-Hydroxy-5-carboxymethylmuconate-Semialdehyde => 2 H+ + NADH + 5-Carboxymethyl-2-hydroxymuconate in the cytosol. 4 carboxy 2 hydroxymuconate 6 semialdehyde dehydrogenase (EC 1.2.1.60), encoded by WP_002606593.1.
- 5-Carboxymethyl-2-hydroxymuconate => 5-Carboxy-2-oxohept-3-enedioate in the cytosol. 5 carboxymethyl 2 hydroxymuconate delta isomerase (EC 5.3.3.10), no gene assigned.
- H+ + 5-Carboxy-2-oxohept-3-enedioate => CO2 + 2-Hydroxyhepta-2-4-dienedioate in the cytosol. 5 carboxy 2 oxohept 3 enedioate decarboxylation, no gene assigned.
- H2O + 2-Hydroxyhepta-2-4-dienedioate => 4-Hydroxy-2-ketopimelate in the cytosol. 2hh24dd hydratase, encoded by WP_002606811.1.
- 4-Hydroxy-2-ketopimelate => Pyruvate + Succinic semialdehyde in the cytosol. 4h2kpi Lyase (EC 4.1.2.52), encoded by WP_002610560.1.

Genes: WP_002606811.1, WP_002610560.1, WP_002606593.1, WP_002608032.1

Subsystem: 4 hydroxyphenylacetate catabolism